Selenoamino acid metabolism in Dermacoccus nishinomiyaensis
Subsystem of Dermacoccus_nishinomiyaensis (opencobra/cobratoolbox), a genome-scale metabolic model of Dermacoccus nishinomiyaensis. It holds 3 reactions and 3 genes.

- Water + Se-Adenosylselenohomocysteine → Adenosine + Selenohomocysteine in the cytosol. Se-Adenosylselenohomocysteine hydrolase (EC 3.3.1.1), encoded by g.244937.CDS.282.
- L-serine + Selenohomocysteine → Water + Selenocystathionine in the cytosol. selanocystathionine beta-synthase (EC 4.2.1.22), encoded by g.244937.CDS.1524.
- Water + ATP + Selenide → hydrogenphosphate + AMP + Selenophosphate in the cytosol. Selenophosphate synthase (EC 2.7.9.3), encoded by g.244937.CDS.659.

Genes: g.244937.CDS.282, g.244937.CDS.1524, g.244937.CDS.659